Cardiolipin Biosynthesis CL(14:0/14:0/18:2(9Z,11Z)/i-21:0) (SMP0198956)

Organism: Homo sapiens
Category: Metabolic

Description
Cardiolipin (CL) is an important component of the inner mitochondrial membrane where it constitutes about 20% of the total lipid composition. It is essential for the optimal function of numerous enzymes that are involved in mitochondrial energy metabolism (Wikipedia). Cardiolipin biosynthesis occurs mainly in the mitochondria, but there also exists an alternative synthesis route for CDP-diacylglycerol that takes place in the endoplasmic reticulum. This second route may supplement this pathway. All membrane-localized enzymes are coloured dark green in the image. First, dihydroxyacetone phosphate (or glycerone phosphate) from glycolysis is used by the cytosolic enzyme glycerol-3-phosphate dehydrogenase [NAD(+)] to synthesize sn-glycerol 3-phosphate. Second, the mitochondrial outer membrane enzyme glycerol-3-phosphate acyltransferase esterifies an acyl-group to the sn-1 position of sn-glycerol 3-phosphate to form 1-acyl-sn-glycerol 3-phosphate (lysophosphatidic acid or LPA). Third, the enzyme 1-acyl-sn-glycerol-3-phosphate acyltransferase converts LPA into phosphatidic acid (PA or 1,2-diacyl-sn-glycerol 3-phosphate) by esterifying an acyl-group to the sn-2 position of the glycerol backbone. PA is then transferred to the inner mitochondrial membrane to continue cardiolipin synthesis. Fourth, magnesium-dependent phosphatidate cytidylyltransferase catalyzes the conversion of PA into CDP-diacylglycerol. Fifth, CDP-diacylglycerol--glycerol-3-phosphate 3-phosphatidyltransferase synthesizes phosphatidylglycerophosphate (PGP). Sixth, phosphatidylglycerophosphatase and protein-tyrosine phosphatase dephosphorylates PGP to form phosphatidylglycerol (PG). Last, cardiolipin synthase catalyzes the synthesis of cardiolipin by transferring a phosphatidyl group from a second CDP-diacylglycerol to PG. It requires a divalent metal cation cofactor.

Proteins
Glycerol-3-phosphate dehydrogenase [NAD(+)], cytoplasmic (GPD1, P21695); 1-Acyl-sn-glycerol-3-phosphate acyltransferase epsilon (AGPAT5, Q9NUQ2); Phosphatidate cytidylyltransferase 2 (CDS2, O95674); CDP-diacylglycerol--glycerol-3-phosphate 3-phosphatidyltransferase, mitochondrial (PGS1, Q32NB8); Phosphatidylglycerophosphatase and protein-tyrosine phosphatase 1 (PTPMT1, Q8WUK0); Cardiolipin synthase (CRLS1, Q9UJA2); Glycerol-3-phosphate acyltransferase

Genes in the diagram
GPAM

Metabolites
CDP-DG(14:0/14:0); CDP-DG(18:2(9Z,11Z)/i-21:0); Coenzyme A; Cytidine monophosphate; Cytidine triphosphate; Dihydroxyacetone phosphate; Glycerol 3-phosphate; Hydrogen Ion; LysoPA(14:0/0:0); NAD; NADH; PA(14:0/14:0); PG(16:0/16:0); PGP(14:0/14:0); Phosphate; Pyrophosphate; Tetradecanoyl-CoA ; Water

Reactions among these elements
1. Dihydroxyacetone phosphate + NADH => Glycerol 3-phosphate + NAD; catalyst: Glycerol-3-phosphate dehydrogenase [NAD(+)], cytoplasmic (GPD1)
2. CDP-DG(14:0/14:0) + Glycerol 3-phosphate => PGP(14:0/14:0) + Cytidine monophosphate; catalyst: CDP-diacylglycerol--glycerol-3-phosphate 3-phosphatidyltransferase, mitochondrial
3. Tetradecanoyl-CoA  + Glycerol 3-phosphate => Coenzyme A + LysoPA(14:0/0:0); catalyst: Glycerol-3-phosphate acyltransferase (GPAM), glycerol-3-phosphate acyltransferase
4. LysoPA(14:0/0:0) + Tetradecanoyl-CoA  => Coenzyme A + PA(14:0/14:0); catalyst: 1-Acyl-sn-glycerol-3-phosphate acyltransferase epsilon

References
PMID 16678169, PMID 21173190, PMID 22409430, PMID 18238778, PMID 16460752, PMID 24549054, PMID 7772607, PMID 14702039, PMID 17974005